SRR9220386.asm1 (Gibbons-Lab/2021_microbiome_course_data): Transport, Outer Membrane Porin
Organism: an organism or community that the file does not name
65 reactions and 2 genes.
The model file names no subsystems; reactions are grouped by the subsystem or pathway that their identifiers have in BiGG, VMH, KEGG or MetaCyc, so a group may be only a fragment of its pathway.

reaction | equation | compartment | EC | gene rule | PMID
23CAMPtex: 23cAMP transport via diffusion (extracellular to periplasm) | 2',3'-Cyclic AMP [extracellular space] <-> 2',3'-Cyclic AMP [periplasm] | several | - | - | -
23CCMPtex: 23cCMP transport via diffusion (extracellular to periplasm) | 2',3'-Cyclic CMP [extracellular space] <-> 2',3'-Cyclic CMP [periplasm] | several | - | - | -
23CGMPtex: 23cGMP transport via diffusion (extracellular to periplasm) | 2',3'-Cyclic GMP [extracellular space] <-> 2',3'-Cyclic GMP [periplasm] | several | - | - | -
23CUMPtex: 23cUMP transport via diffusion (extracellular to periplasm) | 2',3'-Cyclic UMP [extracellular space] <-> 2',3'-Cyclic UMP [periplasm] | several | - | - | -
ACMANAtex: N-acetyl-D-mannosamine transport via diffusion (extracellular to periplasm) | N-Acetyl-D-mannosamine [extracellular space] <-> N-Acetyl-D-mannosamine [periplasm] | several | - | - | -
ACMUMtex: N-acetylmuramate transport via diffusion (extracellular to periplasm) | N-Acetylmuramate [extracellular space] -> N-Acetylmuramate [periplasm] | several | - | - | -
ADEtex: Adenine transport via diffusion (extracellular to periplasm) | Adenine [extracellular space] <-> Adenine [periplasm] | several | - | - | -
AGMtex: Agmatine transport via diffusion (extracellular to periplasm) | Agmatine [extracellular space] <-> Agmatine [periplasm] | several | - | - | -
ALLtex: Allose transport via diffusion (extracellular to periplasm) | D-Allose [extracellular space] <-> D-Allose [periplasm] | several | - | - | -
ANHGMtex: GlcNAc-anhMurNAc transport via diffusion (extracellular to periplasm) | N-Acetyl-D-glucosamine(anhydrous)N-Acetylmuramic acid [extracellular space] <-> N-Acetyl-D-glucosamine(anhydrous)N-Acetylmuramic acid [periplasm] | several | - | - | -
ARBTtex: Arbutin transport via diffusion (extracellular to periplasm) | Arbutin [extracellular space] -> Arbutin [periplasm] | several | - | - | -
ASNtex: L-asparagine transport via diffusion (extracellular to periplasm) | L-Asparagine [extracellular space] <-> L-Asparagine [periplasm] | several | - | - | -
BALAtex: Beta-alanine transport via diffusion (extracellular to periplasm) | Beta-Alanine [extracellular space] <-> Beta-Alanine [periplasm] | several | - | - | -
CA2tex: Calcium (Ca+2) transport via diffusion (extracellular to periplasm) | Calcium [extracellular space] <-> Calcium [periplasm] | several | 3.6.3.8 | - | -
CD2tex: Cadmium (Cd+2) transport via diffusion (extracellular to periplasm) | Cadmium [extracellular space] <-> Cadmium [periplasm] | several | - | - | -
CHTBStex: Chitobiose transport via diffusion (extracellular to periplasm) | N,N'-diacetylchitobiose [extracellular space] <-> N,N'-diacetylchitobiose [periplasm] | several | - | - | -
CLtex: Chloride (Cl-1) transport via diffusion (extracellular to periplasm) | Chloride [extracellular space] <-> Chloride [periplasm] | several | - | - | -
CO2tex: CO2 transport via diffusion (extracellular to periplasm) | CO2 [extracellular space] <-> CO2 [periplasm] | several | - | none (spontaneous) | -
DAMPtex: DAMP transport via diffusion (extracellular to periplasm) | DAMP [extracellular space] <-> DAMP [periplasm] | several | - | - | -
DCMPtex: DCMP transport via diffusion (extracellular to periplasm) | DCMP [extracellular space] <-> DCMP [periplasm] | several | - | - | -
DSERtex: D-serine transport via diffusion (extracellular to periplasm) | D-Serine [extracellular space] <-> D-Serine [periplasm] | several | - | - | -
DTMPtex: DTMP transport via diffusion (extracellular to periplasm) | DTMP [extracellular space] <-> DTMP [periplasm] | several | - | - | -
DUMPtex: DUMP transport via diffusion (extracellular to periplasm) | DUMP [extracellular space] <-> DUMP [periplasm] | several | - | - | -
FE2tex: Iron (II) transport via diffusion (extracellular to periplasm) | Fe2+ [extracellular space] <-> Fe2+ [periplasm] | several | - | k141_16_118 | -
FUMtex: Fumarate transport via diffusion (extracellular to periplasm) | Fumarate [extracellular space] <-> Fumarate [periplasm] | several | - | - | -
G3PCtex: Glycero-3-phosphocholine transport via diffusion (extracellular to periplasm) | Sn-Glycero-3-phosphocholine [extracellular space] <-> Sn-Glycero-3-phosphocholine [periplasm] | several | - | - | -
G3PEtex: Glycero-3-phosphoethanolamine transport via diffusion (extracellular to periplasm) | Sn-Glycero-3-phosphoethanolamine [extracellular space] <-> Sn-Glycero-3-phosphoethanolamine [periplasm] | several | - | - | -
G3PGtex: Glycerophoglycerol transport via diffusion (extracellular to periplasm) | Glycerophosphoglycerol [extracellular space] <-> Glycerophosphoglycerol [periplasm] | several | - | - | -
G3PItex: Glycero-3-phospho-1-inositol transport via diffusion (extracellular to periplasm) | Sn-Glycero-3-phospho-1-inositol [extracellular space] <-> Sn-Glycero-3-phospho-1-inositol [periplasm] | several | - | - | -
G3PStex: Glycerophosphserine transport via diffusion (extracellular to periplasm) | Glycerophosphoserine [extracellular space] <-> Glycerophosphoserine [periplasm] | several | - | - | -
GAMtex: D-glucosamine transport via diffusion (extracellular to periplasm) | D-Glucosamine [extracellular space] <-> D-Glucosamine [periplasm] | several | - | - | -
GLNtex: L-glutamine transport via diffusion (extracellular to periplasm) | L-Glutamine [extracellular space] <-> L-Glutamine [periplasm] | several | - | - | -
GLYBtex: Glycine betaine transport via diffusion (extracellular to periplasm) | Glycine betaine [extracellular space] <-> Glycine betaine [periplasm] | several | - | - | -
GSNtex: Guanosine transport via diffusion (extracellular to periplasm) | Guanosine [extracellular space] <-> Guanosine [periplasm] | several | - | - | -
H2Otex: H2O transport via diffusion (extracellular to periplasm) | H2O [extracellular space] <-> H2O [periplasm] | several | - | none (spontaneous) | -
HIStex: L-histidine transport via diffusion (extracellular to periplasm) | L-Histidine [extracellular space] <-> L-Histidine [periplasm] | several | - | - | -
HXAtex: Hexanoate transport via diffusion (extracellular to periplasm) | Hexanoate (n-C6:0) [extracellular space] <-> Hexanoate (n-C6:0) [periplasm] | several | - | - | -
IMPtex: IMP transport via diffusion (extracellular to periplasm) | IMP [extracellular space] <-> IMP [periplasm] | several | - | - | -
INSTtex: Inositol transport via diffusion (extracellular to periplasm) | Myo-Inositol [extracellular space] <-> Myo-Inositol [periplasm] | several | - | - | -
LYStex: L-lysine transport via diffusion (extracellular to periplasm) | L-Lysine [extracellular space] <-> L-Lysine [periplasm] | several | - | - | -
MANGLYCtex: 2-O-alpha-mannosyl-D-glycerate transport via diffusion (extracellular to periplasm) | 2(alpha-D-Mannosyl)-D-glycerate [extracellular space] <-> 2(alpha-D-Mannosyl)-D-glycerate [periplasm] | several | - | - | -
MANtex: D-mannose transport via diffusion (extracellular to periplasm) | D-Mannose [extracellular space] <-> D-Mannose [periplasm] | several | - | - | -
MG2tex: Magnesium (Mg+2) transport via diffusion (extracellular to periplasm) | Magnesium [extracellular space] <-> Magnesium [periplasm] | several | - | - | -
NH4tex: Ammonia transport via diffusion (extracellular to periplasm) | Ammonium [extracellular space] <-> Ammonium [periplasm] | several | - | none (spontaneous) | -
NI2tex: Nickel transport via diffusion (extracellular to periplasm) | Nickel [extracellular space] <-> Nickel [periplasm] | several | - | - | -
O2tex: Oxygen transport via diffusion (extracellular to periplasm) | O2 [extracellular space] <-> O2 [periplasm] | several | - | none (spontaneous) | -
ORNtex: Ornithine transport via diffusion (extracellular to periplasm) | Ornithine [extracellular space] <-> Ornithine [periplasm] | several | - | - | -
PACALDtex: Phenethylacetaldehyde transport via diffusion (extracellular to periplasm) | Phenylacetaldehyde [extracellular space] <-> Phenylacetaldehyde [periplasm] | several | - | - | -
PEAMNtex: Phenethylamine transport via diffusion (extracellular to periplasm) | Phenethylamine [extracellular space] <-> Phenethylamine [periplasm] | several | - | - | -
PHEtex: L-phenylalanine transport via diffusion (extracellular to periplasm) | L-Phenylalanine [extracellular space] <-> L-Phenylalanine [periplasm] | several | - | - | -
PROtex: L-proline transport via diffusion (extracellular to periplasm) | L-Proline [extracellular space] <-> L-Proline [periplasm] | several | - | - | -
PTRCtex: Putrescine transport via diffusion (extracellular to periplasm) | Putrescine [extracellular space] <-> Putrescine [periplasm] | several | - | - | -
RAFFtex: Raffinose transport transport via diffusion extracellular to periplasm | Raffinose [extracellular space] <-> Raffinose [periplasm] | several | - | - | -
RIBtex: Ribose transport via diffusion (extracellular to periplasm) | D-Ribose [extracellular space] <-> D-Ribose [periplasm] | several | - | - | -
SO4tex: Sulfate transport via diffusion (extracellular to periplasm) | Sulfate [extracellular space] <-> Sulfate [periplasm] | several | - | k141_36_103 | -
SPMDtex: Spermidine transport via diffusion (extracellular to periplasm) | Spermidine [extracellular space] <-> Spermidine [periplasm] | several | - | - | -
SUCRtex: Sucrose transport transport via diffusion (extracellular to periplasm) | Sucrose [extracellular space] <-> Sucrose [periplasm] | several | - | - | -
THMtex: Thiamine transport via diffusion (extracellular to periplasm) | Thiamin [extracellular space] <-> Thiamin [periplasm] | several | - | - | -
THRtex: L-threonine transport via diffusion (extracellular to periplasm) | L-Threonine [extracellular space] <-> L-Threonine [periplasm] | several | - | - | -
TREtex: Trehalose transport via diffusion (extracellular to periplasm) | Trehalose [extracellular space] <-> Trehalose [periplasm] | several | - | - | -
TRPtex: L-tryptophan transport via diffusion (extracellular to periplasm) | L-Tryptophan [extracellular space] <-> L-Tryptophan [periplasm] | several | - | - | -
TYRtex: L-tyrosine transport via diffusion (extracellular to periplasm) | L-Tyrosine [extracellular space] <-> L-Tyrosine [periplasm] | several | - | - | -
UACGAMtex: UDP-N-acetyl-D-glucosamine transport via diffusion (extracellular to periplasm) | UDP-N-acetyl-D-glucosamine [extracellular space] <-> UDP-N-acetyl-D-glucosamine [periplasm] | several | - | - | -
URATEtex: Uric acid transport | Urate [extracellular space] <-> Urate [periplasm] | several | - | - | -
SUCCtex: Succinate transport via diffusion (extracellular to periplasm) | Succinate [extracellular space] <-> Succinate [periplasm] | several | - | - | -

Genes: k141_16_118, k141_36_103